Histidine metabolism in an organism or community that the file does not name
Subsystem of SRR9206303.asm1 (Gibbons-Lab/2021_microbiome_course_data), a genome-scale metabolic model of an organism or community that the file does not name. It holds 21 reactions and 15 genes.
The model file names no subsystems; reactions are grouped by the subsystem or pathway that their identifiers have in BiGG, VMH, KEGG or MetaCyc, so a group may be only a fragment of its pathway.

- Allantoate + H2O ⇌ (-)-Ureidoglycolate + Urea in the cytosol. Allantoate amidinohydrolase  reversible (EC 3.5.3.4), no gene assigned.
- N-Formyl-L-glutamate + H2O → Formate + L-Glutamate + H+ in the cytosol. N-Formyl-L-glutamate amidohydrolase (EC 3.5.1.68), no gene assigned.
- L-Glutamate + 3-(Imidazol-4-yl)-2-oxopropyl phosphate → 2-Oxoglutarate + L-Histidinol phosphate in the cytosol. Histidinol-phosphate transaminase (EC 2.6.1.9), encoded by k141_13_30.
- H2O + L-Histidinol phosphate → L-Histidinol + Phosphate in the cytosol. Histidinol-phosphatase (EC 3.1.3.15), encoded by k141_13_31 or k141_84_19.
- H2O + L-Histidinol + 2 NAD+ → 3 H+ + L-Histidine + 2 NADH in the cytosol. Histidinol dehydrogenase, cytosol (EC 1.1.1.23), encoded by k141_13_29.
- L-Histidine → Ammonium + Urocanate in the cytosol. Histidase r (EC 4.3.1.3), encoded by k141_67_15.
- H2O + Urocanate → 4-Imidazolone-5-propanoate in the cytosol. Urocanase (EC 4.2.1.49), encoded by k141_67_14.
- 4-Imidazolone-5-propanoate + H2O → N-Formimino-L-glutamate in the cytosol. 4 Imidazolone 5 propanoate propionase, encoded by k141_67_16.
- H2O + N-Formimino-L-glutamate → Formamide + L-Glutamate in the cytosol. N Formimino L glutamate formiminohydrolase, no gene assigned.
- 4-Imidazolone-5-propanoate + H2O → N-Formimidoyl-L-glutamate in the cytosol. Imidazolonepropionase (EC 3.5.2.7), encoded by k141_67_16.
- N-Formimidoyl-L-glutamate + 5,6,7,8-Tetrahydrofolate → 5-Formiminotetrahydrofolate + L-Glutamate in the cytosol. Formimidoyltransferase cyclodeaminase (EC 2.1.2.5, 4.3.1.4), encoded by k141_67_13.
- H2O + L-Histidinol + 2 NAD+ → 3 H+ + L-Histidine + 2 NADH in the cytosol. Histidinol dehydrogenase (EC 1.1.1.23), encoded by k141_13_29.
- L-Histidinol + NAD+ ⇌ H+ + L-histidinal + NADH in the cytosol. Histidinol dehydrogenase step (Histidinal forming), encoded by k141_13_29.
- H2O + L-histidinal + NAD+ → 2 H+ + L-Histidine + NADH in the cytosol. Histidinol dehydrogenase (histidine forming), encoded by k141_13_29.
- ATP + Alpha-D-Ribose 5-phosphate ⇌ AMP + H+ + 5-Phospho-alpha-D-ribose 1-diphosphate in the cytosol. Phosphoribosylpyrophosphate synthetase (EC 2.7.6.1), encoded by k141_66_34.
- ATP + 5-Phospho-alpha-D-ribose 1-diphosphate → Diphosphate + 1-(5-Phosphoribosyl)-ATP in the cytosol. ATP phosphoribosyltransferase (EC 2.4.2.17), encoded by k141_13_28.
- H2O + 1-(5-Phosphoribosyl)-ATP → H+ + Diphosphate + 1-(5-Phosphoribosyl)-AMP in the cytosol. Phosphoribosyl-ATP pyrophosphatase (EC 3.6.1.31), encoded by k141_13_29 or k141_13_35 or k141_42_12.
- H2O + 1-(5-Phosphoribosyl)-AMP → 1-(5-Phosphoribosyl)-5-[(5-phosphoribosylamino)methylideneamino]imidazole-4-carboxamide in the cytosol. Phosphoribosyl-AMP cyclohydrolase (EC 3.5.4.19), encoded by k141_13_29 or k141_13_35.
- 1-(5-Phosphoribosyl)-5-[(5-phosphoribosylamino)methylideneamino]imidazole-4-carboxamide ⇌ 5-[(5-phospho-1-deoxyribulos-1-ylamino)methylideneamino]-1-(5-phosphoribosyl)imidazole-4-carboxamide in the cytosol. 1-(5-phosphoribosyl)-5-[(5-phosphoribosylamino)methylideneamino)imidazole-4-carboxamide isomerase (EC 5.3.1.16), encoded by k141_13_33 or k141_13_34.
- L-Glutamine + 5-[(5-phospho-1-deoxyribulos-1-ylamino)methylideneamino]-1-(5-phosphoribosyl)imidazole-4-carboxamide → 5-Amino-1-(5-Phospho-D-ribosyl)imidazole-4-carboxamide + D-erythro-1-(Imidazol-4-yl)glycerol 3-phosphate + L-Glutamate + H+ in the cytosol. Imidazole-glycerol-3-phosphate synthase (EC 2.4.2.-, 4.1.3.-), encoded by k141_13_32 or k141_13_34 or (k141_13_32 and k141_13_34).
- D-erythro-1-(Imidazol-4-yl)glycerol 3-phosphate → H2O + 3-(Imidazol-4-yl)-2-oxopropyl phosphate in the cytosol. Imidazoleglycerol-phosphate dehydratase (EC 4.2.1.19), encoded by k141_13_31.